A KEGG organism pathway
Organism: Acinetobacter baumannii AbH12O-A2 (Prokaryotes > Bacteria > other Gammaproteobacteria > Acinetobacter)
Genes are placed on KEGG's reference pathway by orthology. The organism may not use every step.

Reaction sequence 1
(1) D-Fructose 6-phosphate + D-Glyceraldehyde 3-phosphate <=> D-Erythrose 4-phosphate + D-Xylulose 5-phosphate (R01067, EC 2.2.1.1). Catalysed by transketolase: LX00_04875, LX00_04880, LX00_07770.
(2) D-Erythrose 4-phosphate + D-Fructose 6-phosphate <=> Sedoheptulose 7-phosphate + D-Glyceraldehyde 3-phosphate. Sedoheptulose 7-phosphate + D-Glyceraldehyde 3-phosphate <=> D-Erythrose 4-phosphate + D-Fructose 6-phosphate (R08575, EC 2.2.1.2). Catalysed by transaldolase: LX00_11185.
(3) Sedoheptulose 7-phosphate + D-Glyceraldehyde 3-phosphate <=> D-Ribose 5-phosphate + D-Xylulose 5-phosphate (R01641, EC 2.2.1.1). Catalysed by transketolase: LX00_04875, LX00_04880, LX00_07770.
(4) D-Xylulose 5-phosphate <=> D-Ribulose 5-phosphate. D-Ribulose 5-phosphate <=> D-Xylulose 5-phosphate (R01529, EC 5.1.3.1). Catalysed by ribulose-phosphate 3-epimerase: LX00_03215.
(5) D-Ribulose 5-phosphate <=> D-Ribose 5-phosphate. D-Ribose 5-phosphate <=> D-Ribulose 5-phosphate (R01056, EC 5.3.1.6). Catalysed by ribose 5-phosphate isomerase A: LX00_10250.

Reaction sequence 2 (genes listed for only part of it)
(1) beta-D-Glucose 6-phosphate => D-Glucono-1,5-lactone 6-phosphate. Reaction R02736 or R10907. No gene is listed for this step.
(2) D-Glucono-1,5-lactone 6-phosphate => 6-Phospho-D-gluconate. D-Glucono-1,5-lactone 6-phosphate + H2O <=> 6-Phospho-D-gluconate (R02035, EC 3.1.1.31). Catalysed by 6-phosphogluconolactonase: LX00_11115.
(3) 6-Phospho-D-gluconate => D-Ribulose 5-phosphate. Reaction R01528 or R10221. No gene is listed for this step.
(4) D-Ribulose 5-phosphate <=> D-Xylulose 5-phosphate. Reaction R01529 (LX00_03215), as in step 4 of reaction sequence 1.
(5) From the product of step 3: D-Ribulose 5-phosphate <=> D-Ribose 5-phosphate. Reaction R01056 (LX00_10250), as in step 5 of reaction sequence 1.
(6) D-Ribose 5-phosphate + D-Xylulose 5-phosphate <=> Sedoheptulose 7-phosphate + D-Glyceraldehyde 3-phosphate. Reaction R01641 (LX00_04875, LX00_04880, LX00_07770), as in step 3 of reaction sequence 1.
(7) Sedoheptulose 7-phosphate + D-Glyceraldehyde 3-phosphate <=> D-Erythrose 4-phosphate + D-Fructose 6-phosphate. Reaction R08575 (LX00_11185), as in step 2 of reaction sequence 1.
(8) D-Erythrose 4-phosphate + D-Xylulose 5-phosphate <=> D-Fructose 6-phosphate + D-Glyceraldehyde 3-phosphate. Reaction R01067 (LX00_04875, LX00_04880, LX00_07770), as in step 1 of reaction sequence 1.
(9) D-Fructose 6-phosphate <=> alpha-D-Glucose 6-phosphate. alpha-D-Glucose 6-phosphate <=> D-Fructose 6-phosphate (R13199, EC 5.3.1.9). Catalysed by glucose-6-phosphate isomerase: LX00_00530.
(10) alpha-D-Glucose 6-phosphate <=> beta-D-Glucose 6-phosphate (R02739, EC 5.3.1.9). Catalysed by glucose-6-phosphate isomerase: LX00_00530.

Reaction sequence 3 (genes listed for only part of it)
(1) beta-D-Glucose 6-phosphate => D-Glucono-1,5-lactone 6-phosphate. Reaction R02736. No gene is listed for this step.
(2) D-Glucono-1,5-lactone 6-phosphate => 6-Phospho-D-gluconate. Reaction R02035 (LX00_11115), as in step 2 of reaction sequence 2.
(3) 6-Phospho-D-gluconate => 2-Dehydro-3-deoxy-6-phospho-D-gluconate. 6-Phospho-D-gluconate <=> 2-Dehydro-3-deoxy-6-phospho-D-gluconate + H2O (R02036, EC 4.2.1.12). Catalysed by phosphogluconate dehydratase: LX00_02515.
(4) 2-Dehydro-3-deoxy-6-phospho-D-gluconate <=> D-Glyceraldehyde 3-phosphate + Pyruvate (R05605, EC 4.1.2.14). Catalysed by 2-dehydro-3-deoxyphosphogluconate aldolase / (4S)-4-hydroxy-2-oxoglutarate aldolase: LX00_02520.

Further reactions
D-Fructose 1,6-bisphosphate <=> D-Glyceraldehyde 3-phosphate. D-Fructose 1,6-bisphosphate <=> Glycerone phosphate + D-Glyceraldehyde 3-phosphate (R01068, EC 4.1.2.13). Catalysed by fructose-bisphosphate aldolase, class II: LX00_07905.
D-Ribose 5-phosphate <=> 5-Phospho-alpha-D-ribose 1-diphosphate. ATP + D-Ribose 5-phosphate <=> AMP + 5-Phospho-alpha-D-ribose 1-diphosphate (R01049, EC 2.7.6.1). Catalysed by ribose-phosphate pyrophosphokinase: LX00_03870, LX00_09605.
D-Glyceraldehyde 3-phosphate => 3-Phospho-D-glycerate. D-Glyceraldehyde 3-phosphate + NADP+ + H2O <=> 3-Phospho-D-glycerate + NADPH + H+ (R01058, EC 1.2.1.9). Catalysed by glyceraldehyde-3-phosphate dehydrogenase (NADP+): LX00_02535.
D-Fructose 1,6-bisphosphate => D-Fructose 6-phosphate. D-Fructose 1,6-bisphosphate + H2O <=> D-Fructose 6-phosphate + Orthophosphate (R00762, EC 3.1.3.11). Catalysed by fructose-1,6-bisphosphatase I: LX00_13935.
alpha-D-Glucose 6-phosphate <=> beta-D-Fructose 6-phosphate (R02740, EC 5.3.1.9). Catalysed by glucose-6-phosphate isomerase: LX00_00530.
D-Gluconic acid => 6-Phospho-D-gluconate. ATP + D-Gluconic acid <=> ADP + 6-Phospho-D-gluconate (R01737, EC 2.7.1.12). Catalysed by gluconokinase: LX00_02530.
D-Gluconic acid <=> 2-Keto-D-gluconic acid. D-Gluconic acid + NADP+ <=> 2-Keto-D-gluconic acid + NADPH + H+ (R01739, EC 1.1.1.215). Catalysed by glyoxylate/hydroxypyruvate/2-ketogluconate reductase: LX00_12180.
alpha-D-Ribose 1-phosphate <=> D-Ribose 5-phosphate (R01057, EC 5.4.2.2). Catalysed by phosphomannomutase / phosphoglucomutase: LX00_04425.
D-Glucose => D-Glucono-1,5-lactone. D-Glucose + Ubiquinone <=> D-Glucono-1,5-lactone + Ubiquinol (R06620, EC 1.1.5.2). Catalysed by quinoprotein glucose dehydrogenase: LX00_15560, LX00_10735.

Name of this pathway: Pentose phosphate pathway - Acinetobacter baumannii AbH12O-A2
KEGG pathway abk00030
Class: Metabolism > Carbohydrate metabolism

Modules complete in this genome
PRPP biosynthesis, ribose-5P => PRPP (M00005)
Pentose phosphate pathway, non-oxidative phase, fructose-6P => ribose-5P (M00007)
